De Novo Triacylglycerol Biosynthesis TG(i-22:0/a-17:0/i-12:0) (SMP0042032, PW042936)

Organism: Homo sapiens
Category: Metabolic

Reactions and transport:
1. NADH + Dihydroxyacetone phosphate + Hydrogen Ion => NAD + Glycerol 3-phosphate; enzyme: Glycerol-3-phosphate dehydrogenase [NAD(+)], cytoplasmic (GPD1)
2. Isodocosanoyl-CoA + Glycerol 3-phosphate => Coenzyme A + LPA(i-22:0/0:0); enzyme: Glycerol-3-phosphate acyltransferase 1, mitochondrial (GPAM)
3. Anteisoheptadecanoyl-CoA + LPA(i-22:0/0:0) => Coenzyme A + PA(i-22:0/a-17:0); enzyme: 1-acyl-sn-glycerol-3-phosphate acyltransferase alpha (AGPAT1)
4. Water + PA(i-22:0/a-17:0) => DG(i-22:0/a-17:0/0:0) + Phosphate; enzyme: Phosphatidate phosphatase LPIN1 (LPIN1)
5. DG(i-22:0/a-17:0/0:0) + Isododecanoyl-CoA => Coenzyme A + TG(i-22:0/a-17:0/i-12:0); enzyme: Diacylglycerol O-acyltransferase 1 (DGAT1)

Linked pathways:
Glycolysis via Dihydroxyacetone phosphate

Proteins:
Glycerol-3-phosphate acyltransferase 1, mitochondrial (GPAM, Q9HCL2); Glycerol-3-phosphate dehydrogenase [NAD(+)], cytoplasmic (GPD1, P21695); 1-acyl-sn-glycerol-3-phosphate acyltransferase alpha (AGPAT1, Q99943); Diacylglycerol O-acyltransferase 1 (DGAT1, O75907); Phosphatidate phosphatase LPIN1 (LPIN1, Q14693)

Metabolites:
Anteisoheptadecanoyl-CoA; Coenzyme A; DG(i-22:0/a-17:0/0:0); Dihydroxyacetone phosphate; Glycerol 3-phosphate; Hydrogen Ion; Isodocosanoyl-CoA; Isododecanoyl-CoA; LPA(i-22:0/0:0); NAD; NADH; PA(i-22:0/a-17:0); Phosphate; TG(i-22:0/a-17:0/i-12:0); Water

Description:
A triglyceride (TG, triacylglycerol, TAG, or triacylglyceride) is an ester derived from glycerol and three fatty acids. Triglycerides are the main constituents of body fat in humans and other animals, as well as vegetable fat. They are also present in the blood to enable the bidirectional transference of adipose fat and blood glucose from the liver, and are a major component of human skin oils. (Wikipedia) De novo biosynthesis of triglycerides is also known as the phosphatidic acid pathway, and it is mainly associated with the liver and adipose tissue. All membrane-localized enzymes are coloured dark green in the image. First, dihydroxyacetone phosphate (or glycerone phosphate) from glycolysis is used by the cytosolic enzyme glycerol-3-phosphate dehydrogenase [NAD(+)] to synthesize sn-glycerol 3-phosphate. Second, the mitochondrial outer membrane enzyme glycerol-3-phosphate acyltransferase esterifies an acyl-group to the sn-1 position of sn-glycerol 3-phosphate to form 1-acyl-sn-glycerol 3-phosphate (lysophosphatidic acid or LPA). The next three steps are localized to the endoplasmic reticulum membrane. The enzyme 1-acyl-sn-glycerol-3-phosphate acyltransferase converts LPA into phosphatidic acid (1,2-diacyl-sn-glycerol 3-phosphate) by esterifying an acyl-group to the sn-2 position of the glycerol backbone. Next, magnesium-dependent phosphatidate phosphatase catalyzes the conversion of phosphatidic acid into diacylglycerol. Last, the enzyme diacylglycerol O-acyltransferase synthesizes triacylglycerol from diacylglycerol and a fatty acyl-CoA.

References:
PMID 18238778, PMID 21873652, PMID 16214399, PMID 8944226, PMID 24549054, PMID 7772607, PMID 14702039, PMID 17974005